A KEGG organism pathway
Organism: Chryseobacterium sp. 6424 (Prokaryotes > Bacteria > Bacteroidota > Chryseobacterium)
Derived from the reference map by orthology, which does not show that the pathway is active here.

[Reaction sequence 1]
Step 1: Acetyl-[acyl-carrier protein] + Malonyl-[acyl-carrier protein] => Acetoacetyl-[acp]. Acetyl-[acyl-carrier protein] + Malonyl-[acyl-carrier protein] <=> Acetoacetyl-[acp] + CO2 + Acyl-carrier protein (R04355, EC 2.3.1.179). Catalysed by 3-oxoacyl-[acyl-carrier-protein] synthase II: fabF (CO230_10575).
Step 2: Acetoacetyl-[acp] => (3R)-3-Hydroxybutanoyl-[acyl-carrier protein]. (3R)-3-Hydroxybutanoyl-[acyl-carrier protein] + NADP+ <=> Acetoacetyl-[acp] + NADPH + H+ (R04533, EC 1.1.1.100). Catalysed by 3-oxoacyl-[acyl-carrier protein] reductase: fabG (CO230_11940).
Step 3: (3R)-3-Hydroxybutanoyl-[acyl-carrier protein] => But-2-enoyl-[acyl-carrier protein]. (3R)-3-Hydroxybutanoyl-[acyl-carrier protein] <=> But-2-enoyl-[acyl-carrier protein] + H2O (R04428, EC 4.2.1.59). Catalysed by UDP-3-O-[3-hydroxymyristoyl] N-acetylglucosamine deacetylase / 3-hydroxyacyl-[acyl-carrier-protein] dehydratase: CO230_02385.
Step 4: But-2-enoyl-[acyl-carrier protein] => Butyryl-[acp]. Butyryl-[acp] + NAD+ <=> But-2-enoyl-[acyl-carrier protein] + NADH + H+ (R04429, EC 1.3.1.9). Catalysed by enoyl-[acyl-carrier protein] reductase I: CO230_11105; enoyl-[acyl-carrier protein] reductase II: CO230_03095. Alternatively: Butyryl-[acp] + NADP+ <=> But-2-enoyl-[acyl-carrier protein] + NADPH + H+ (R04430, EC 1.3.1.10). Catalysed by enoyl-[acyl-carrier protein] reductase I: CO230_11105.
Step 5: Butyryl-[acp] + Malonyl-[acyl-carrier protein] => 3-Oxohexanoyl-[acp]. Butyryl-[acp] + Malonyl-[acyl-carrier protein] <=> 3-Oxohexanoyl-[acp] + CO2 + Acyl-carrier protein (R04952, EC 2.3.1.179). Catalysed by 3-oxoacyl-[acyl-carrier-protein] synthase II: fabF.
Step 6: 3-Oxohexanoyl-[acp] => (3R)-3-Hydroxyhexanoyl-[acyl-carrier protein]. (3R)-3-Hydroxyhexanoyl-[acyl-carrier protein] + NADP+ <=> 3-Oxohexanoyl-[acp] + NADPH + H+ (R04953, EC 1.1.1.100). Catalysed by 3-oxoacyl-[acyl-carrier protein] reductase: fabG.
Step 7: (3R)-3-Hydroxyhexanoyl-[acyl-carrier protein] => trans-Hex-2-enoyl-[acp]. (3R)-3-Hydroxyhexanoyl-[acyl-carrier protein] <=> trans-Hex-2-enoyl-[acp] + H2O (R04954, EC 4.2.1.59). Catalysed by UDP-3-O-[3-hydroxymyristoyl] N-acetylglucosamine deacetylase / 3-hydroxyacyl-[acyl-carrier-protein] dehydratase: CO230_02385.
Step 8: trans-Hex-2-enoyl-[acp] => Hexanoyl-[acp]. Hexanoyl-[acp] + NAD+ <=> trans-Hex-2-enoyl-[acp] + NADH + H+ (R04955, EC 1.3.1.9). Catalysed by enoyl-[acyl-carrier protein] reductase I: CO230_11105; enoyl-[acyl-carrier protein] reductase II: CO230_03095. Alternatively: Hexanoyl-[acp] + NADP+ <=> trans-Hex-2-enoyl-[acp] + NADPH + H+ (R04956, EC 1.3.1.10). Catalysed by enoyl-[acyl-carrier protein] reductase I: CO230_11105.
Step 9: Hexanoyl-[acp] + Malonyl-[acyl-carrier protein] => 3-Oxooctanoyl-[acp]. Hexanoyl-[acp] + Malonyl-[acyl-carrier protein] <=> 3-Oxooctanoyl-[acp] + CO2 + Acyl-carrier protein (R04957, EC 2.3.1.179). Catalysed by 3-oxoacyl-[acyl-carrier-protein] synthase II: fabF.
Step 10: 3-Oxooctanoyl-[acp] => (3R)-3-Hydroxyoctanoyl-[acyl-carrier protein]. (3R)-3-Hydroxyoctanoyl-[acyl-carrier protein] + NADP+ <=> 3-Oxooctanoyl-[acp] + NADPH + H+ (R04536, EC 1.1.1.100). Catalysed by 3-oxoacyl-[acyl-carrier protein] reductase: fabG.
Step 11: (3R)-3-Hydroxyoctanoyl-[acyl-carrier protein] => trans-Oct-2-enoyl-[acp]. (3R)-3-Hydroxyoctanoyl-[acyl-carrier protein] <=> trans-Oct-2-enoyl-[acp] + H2O (R04537, EC 4.2.1.59). Catalysed by UDP-3-O-[3-hydroxymyristoyl] N-acetylglucosamine deacetylase / 3-hydroxyacyl-[acyl-carrier-protein] dehydratase: CO230_02385.
Step 12: trans-Oct-2-enoyl-[acp] => Octanoyl-[acp]. Octanoyl-[acp] + NAD+ <=> trans-Oct-2-enoyl-[acp] + NADH + H+ (R04958, EC 1.3.1.9). Catalysed by enoyl-[acyl-carrier protein] reductase I: CO230_11105; enoyl-[acyl-carrier protein] reductase II: CO230_03095. Alternatively: Octanoyl-[acp] + NADP+ <=> trans-Oct-2-enoyl-[acp] + NADPH + H+ (R04959, EC 1.3.1.10). Catalysed by enoyl-[acyl-carrier protein] reductase I: CO230_11105.
Step 13: Octanoyl-[acp] + Malonyl-[acyl-carrier protein] => 3-Oxodecanoyl-[acp]. Octanoyl-[acp] + Malonyl-[acyl-carrier protein] <=> 3-Oxodecanoyl-[acp] + CO2 + Acyl-carrier protein (R04960, EC 2.3.1.179). Catalysed by 3-oxoacyl-[acyl-carrier-protein] synthase II: fabF.
Step 14: 3-Oxodecanoyl-[acp] => (3R)-3-Hydroxydecanoyl-[acyl-carrier protein]. (3R)-3-Hydroxydecanoyl-[acyl-carrier protein] + NADP+ <=> 3-Oxodecanoyl-[acp] + NADPH (R04534, EC 1.1.1.100). Catalysed by 3-oxoacyl-[acyl-carrier protein] reductase: fabG.
Step 15: (3R)-3-Hydroxydecanoyl-[acyl-carrier protein] => trans-Dec-2-enoyl-[acp]. (3R)-3-Hydroxydecanoyl-[acyl-carrier protein] <=> trans-Dec-2-enoyl-[acp] + H2O (R04535, EC 4.2.1.59). Catalysed by UDP-3-O-[3-hydroxymyristoyl] N-acetylglucosamine deacetylase / 3-hydroxyacyl-[acyl-carrier-protein] dehydratase: CO230_02385.
Step 16: trans-Dec-2-enoyl-[acp] => Decanoyl-[acp]. Decanoyl-[acp] + NAD+ <=> trans-Dec-2-enoyl-[acp] + NADH + H+ (R04961, EC 1.3.1.9). Catalysed by enoyl-[acyl-carrier protein] reductase I: CO230_11105; enoyl-[acyl-carrier protein] reductase II: CO230_03095. Alternatively: Decanoyl-[acp] + NADP+ <=> trans-Dec-2-enoyl-[acp] + NADPH + H+ (R04962, EC 1.3.1.10). Catalysed by enoyl-[acyl-carrier protein] reductase I: CO230_11105.
Step 17: Decanoyl-[acp] + Malonyl-[acyl-carrier protein] => 3-Oxododecanoyl-[acp]. Decanoyl-[acp] + Malonyl-[acyl-carrier protein] <=> 3-Oxododecanoyl-[acp] + CO2 + Acyl-carrier protein (R04963, EC 2.3.1.179). Catalysed by 3-oxoacyl-[acyl-carrier-protein] synthase II: fabF.
Step 18: 3-Oxododecanoyl-[acp] => (3R)-3-Hydroxydodecanoyl-[acyl-carrier protein]. (3R)-3-Hydroxydodecanoyl-[acyl-carrier protein] + NADP+ <=> 3-Oxododecanoyl-[acp] + NADPH + H+ (R04964, EC 1.1.1.100). Catalysed by 3-oxoacyl-[acyl-carrier protein] reductase: fabG.
Step 19: (3R)-3-Hydroxydodecanoyl-[acyl-carrier protein] => trans-Dodec-2-enoyl-[acp]. (3R)-3-Hydroxydodecanoyl-[acyl-carrier protein] <=> trans-Dodec-2-enoyl-[acp] + H2O (R04965, EC 4.2.1.59). Catalysed by UDP-3-O-[3-hydroxymyristoyl] N-acetylglucosamine deacetylase / 3-hydroxyacyl-[acyl-carrier-protein] dehydratase: CO230_02385.
Step 20: trans-Dodec-2-enoyl-[acp] => Dodecanoyl-[acyl-carrier protein]. Dodecanoyl-[acyl-carrier protein] + NAD+ <=> trans-Dodec-2-enoyl-[acp] + NADH + H+ (R04724, EC 1.3.1.9). Catalysed by enoyl-[acyl-carrier protein] reductase I: CO230_11105; enoyl-[acyl-carrier protein] reductase II: CO230_03095. Alternatively: Dodecanoyl-[acyl-carrier protein] + NADP+ <=> trans-Dodec-2-enoyl-[acp] + NADPH + H+ (R04725, EC 1.3.1.10). Catalysed by enoyl-[acyl-carrier protein] reductase I: CO230_11105.
Step 21: Dodecanoyl-[acyl-carrier protein] + Malonyl-[acyl-carrier protein] => 3-Oxotetradecanoyl-[acp]. Dodecanoyl-[acyl-carrier protein] + Malonyl-[acyl-carrier protein] <=> 3-Oxotetradecanoyl-[acp] + CO2 + Acyl-carrier protein (R04726, EC 2.3.1.179). Catalysed by 3-oxoacyl-[acyl-carrier-protein] synthase II: fabF.
Step 22: 3-Oxotetradecanoyl-[acp] => (3R)-3-Hydroxytetradecanoyl-[acyl-carrier protein]. (3R)-3-Hydroxytetradecanoyl-[acyl-carrier protein] + NADP+ <=> 3-Oxotetradecanoyl-[acp] + NADPH + H+ (R04566, EC 1.1.1.100). Catalysed by 3-oxoacyl-[acyl-carrier protein] reductase: fabG.
Step 23: (3R)-3-Hydroxytetradecanoyl-[acyl-carrier protein] => trans-Tetradec-2-enoyl-[acp]. (3R)-3-Hydroxytetradecanoyl-[acyl-carrier protein] <=> trans-Tetradec-2-enoyl-[acp] + H2O (R04568, EC 4.2.1.59). Catalysed by UDP-3-O-[3-hydroxymyristoyl] N-acetylglucosamine deacetylase / 3-hydroxyacyl-[acyl-carrier-protein] dehydratase: CO230_02385.
Step 24: trans-Tetradec-2-enoyl-[acp] => Tetradecanoyl-[acp]. Tetradecanoyl-[acp] + NAD+ <=> trans-Tetradec-2-enoyl-[acp] + NADH + H+ (R04966, EC 1.3.1.9). Catalysed by enoyl-[acyl-carrier protein] reductase I: CO230_11105; enoyl-[acyl-carrier protein] reductase II: CO230_03095. Alternatively: Tetradecanoyl-[acp] + NADP+ <=> trans-Tetradec-2-enoyl-[acp] + NADPH + H+ (R04967, EC 1.3.1.10). Catalysed by enoyl-[acyl-carrier protein] reductase I: CO230_11105.
Step 25: Tetradecanoyl-[acp] + Malonyl-[acyl-carrier protein] => 3-Oxohexadecanoyl-[acp]. Tetradecanoyl-[acp] + Malonyl-[acyl-carrier protein] <=> 3-Oxohexadecanoyl-[acp] + CO2 + Acyl-carrier protein (R04968, EC 2.3.1.179). Catalysed by 3-oxoacyl-[acyl-carrier-protein] synthase II: fabF.
Step 26: 3-Oxohexadecanoyl-[acp] => (3R)-3-Hydroxypalmitoyl-[acyl-carrier protein]. (3R)-3-Hydroxypalmitoyl-[acyl-carrier protein] + NADP+ <=> 3-Oxohexadecanoyl-[acp] + NADPH + H+ (R04543, EC 1.1.1.100). Catalysed by 3-oxoacyl-[acyl-carrier protein] reductase: fabG.
Step 27: (3R)-3-Hydroxypalmitoyl-[acyl-carrier protein] => trans-Hexadec-2-enoyl-[acp]. (3R)-3-Hydroxypalmitoyl-[acyl-carrier protein] <=> trans-Hexadec-2-enoyl-[acp] + H2O (R04544, EC 4.2.1.59). Catalysed by UDP-3-O-[3-hydroxymyristoyl] N-acetylglucosamine deacetylase / 3-hydroxyacyl-[acyl-carrier-protein] dehydratase: CO230_02385.
Step 28: trans-Hexadec-2-enoyl-[acp] => Hexadecanoyl-[acp]. Hexadecanoyl-[acp] + NAD+ <=> trans-Hexadec-2-enoyl-[acp] + NADH + H+ (R04969, EC 1.3.1.9). Catalysed by enoyl-[acyl-carrier protein] reductase I: CO230_11105; enoyl-[acyl-carrier protein] reductase II: CO230_03095. Alternatively: Hexadecanoyl-[acp] + NADP+ <=> trans-Hexadec-2-enoyl-[acp] + NADPH + H+ (R04970, EC 1.3.1.10). Catalysed by enoyl-[acyl-carrier protein] reductase I: CO230_11105.

[Reaction sequence 2 (genes listed for only part of it)]
Step 1: Acetyl-CoA => Malonyl-CoA. ATP + Acetyl-CoA + HCO3- <=> ADP + Orthophosphate + Malonyl-CoA (R00742, EC 6.4.1.2). Catalysed by acetyl-CoA carboxylase, biotin carboxylase subunit: accC (CO230_09615); acetyl-CoA carboxylase carboxyl transferase subunit alpha: CO230_09565; acetyl-CoA carboxylase carboxyl transferase subunit beta: accD (CO230_11600); acetyl-CoA carboxylase biotin carboxyl carrier protein: accB (CO230_09620).
Step 2: Malonyl-CoA => Malonyl-[acyl-carrier protein]. Malonyl-CoA + Acyl-carrier protein <=> CoA + Malonyl-[acyl-carrier protein] (R01626, EC 2.3.1.39). Catalysed by [acyl-carrier-protein] S-malonyltransferase: fabD (CO230_10730).
Step 3: From the substrate of step 1: Acetyl-CoA => Acetyl-[acyl-carrier protein]. Reaction R01624. No gene is listed for this step.
Step 4: Acetyl-[acyl-carrier protein] + Malonyl-[acyl-carrier protein] => Acetoacetyl-[acp]. Reaction R04355 (fabF), as in step 1 of reaction sequence 1.
* Alternative to steps 3-4: Acetyl-CoA + Malonyl-[acyl-carrier protein] => Acetoacetyl-[acp]. Acetyl-CoA + Malonyl-[acyl-carrier protein] <=> Acetoacetyl-[acp] + CoA + CO2 (R10707, EC 2.3.1.180). Catalysed by 3-oxoacyl-[acyl-carrier-protein] synthase III: CO230_03370, CO230_06350.

[Further reactions]
* (S)-3-Hydroxyhexadecanoyl-CoA <=> 3-Oxopalmitoyl-CoA. (S)-3-Hydroxyhexadecanoyl-CoA + NAD+ <=> 3-Oxopalmitoyl-CoA + NADH + H+ (R04737, EC 1.1.1.35). Catalysed by 3-hydroxyacyl-CoA dehydrogenase: CO230_06995.
* 3-Oxopalmitoyl-CoA <=> Tetradecanoyl-CoA + Acetyl-CoA. Tetradecanoyl-CoA + Acetyl-CoA <=> CoA + 3-Oxopalmitoyl-CoA (R03991, EC 2.3.1.16). Catalysed by acetyl-CoA acyltransferase: CO230_07005.
* (S)-3-Hydroxytetradecanoyl-CoA <=> 3-Oxotetradecanoyl-CoA. (S)-3-Hydroxytetradecanoyl-CoA + NAD+ <=> 3-Oxotetradecanoyl-CoA + NADH (R04739, EC 1.1.1.35). Catalysed by 3-hydroxyacyl-CoA dehydrogenase: CO230_06995.
* 3-Oxotetradecanoyl-CoA <=> Lauroyl-CoA + Acetyl-CoA. Lauroyl-CoA + Acetyl-CoA <=> CoA + 3-Oxotetradecanoyl-CoA (R03858, EC 2.3.1.16). Catalysed by acetyl-CoA acyltransferase: CO230_07005.
* (S)-3-Hydroxydodecanoyl-CoA <=> 3-Oxododecanoyl-CoA. (S)-3-Hydroxydodecanoyl-CoA + NAD+ <=> 3-Oxododecanoyl-CoA + NADH + H+ (R04741, EC 1.1.1.35). Catalysed by 3-hydroxyacyl-CoA dehydrogenase: CO230_06995.
* 3-Oxododecanoyl-CoA <=> Decanoyl-CoA + Acetyl-CoA. Decanoyl-CoA + Acetyl-CoA <=> CoA + 3-Oxododecanoyl-CoA (R04742, EC 2.3.1.16). Catalysed by acetyl-CoA acyltransferase: CO230_07005.
* (S)-Hydroxydecanoyl-CoA <=> 3-Oxodecanoyl-CoA. (S)-Hydroxydecanoyl-CoA + NAD+ <=> 3-Oxodecanoyl-CoA + NADH + H+ (R04743, EC 1.1.1.35). Catalysed by 3-hydroxyacyl-CoA dehydrogenase: CO230_06995.
* 3-Oxodecanoyl-CoA <=> Octanoyl-CoA + Acetyl-CoA. Octanoyl-CoA + Acetyl-CoA <=> CoA + 3-Oxodecanoyl-CoA (R03778, EC 2.3.1.16). Catalysed by acetyl-CoA acyltransferase: CO230_07005.
* (S)-3-Hydroxyoctanoyl-CoA <=> 3-Oxooctanoyl-CoA. (S)-3-Hydroxyoctanoyl-CoA + NAD+ <=> 3-Oxooctanoyl-CoA + NADH + H+ (R04745, EC 1.1.1.35). Catalysed by 3-hydroxyacyl-CoA dehydrogenase: CO230_06995.
* 3-Oxooctanoyl-CoA <=> Hexanoyl-CoA + Acetyl-CoA. Hexanoyl-CoA + Acetyl-CoA <=> CoA + 3-Oxooctanoyl-CoA (R04747, EC 2.3.1.16). Catalysed by acetyl-CoA acyltransferase: CO230_07005.
* (S)-Hydroxyhexanoyl-CoA <=> 3-Oxohexanoyl-CoA. (S)-Hydroxyhexanoyl-CoA + NAD+ <=> 3-Oxohexanoyl-CoA + NADH + H+ (R04748, EC 1.1.1.35). Catalysed by 3-hydroxyacyl-CoA dehydrogenase: CO230_06995.
* 3-Oxohexanoyl-CoA <=> Butanoyl-CoA + Acetyl-CoA. Acetyl-CoA + Butanoyl-CoA <=> CoA + 3-Oxohexanoyl-CoA (R01177, EC 2.3.1.16, 2.3.1.9). Catalysed by acetyl-CoA C-acetyltransferase: CO230_06905; acetyl-CoA acyltransferase: CO230_07005.
* (S)-3-Hydroxybutanoyl-CoA <=> Acetoacetyl-CoA. (S)-3-Hydroxybutanoyl-CoA + NAD+ <=> Acetoacetyl-CoA + NADH + H+ (R01975, EC 1.1.1.35). Catalysed by 3-hydroxyacyl-CoA dehydrogenase: CO230_06995.
* Acetoacetyl-CoA <=> Acetyl-CoA. 2 Acetyl-CoA <=> CoA + Acetoacetyl-CoA (R00238, EC 2.3.1.16, 2.3.1.9). Catalysed by acetyl-CoA C-acetyltransferase: CO230_06905; acetyl-CoA acyltransferase: CO230_07005.
* Hexadecanoic acid => Palmitoyl-CoA. ATP + Hexadecanoic acid + CoA <=> AMP + Palmitoyl-CoA + Diphosphate (R01280, EC 6.2.1.3). Catalysed by long-chain-fatty-acid---CoA ligase: CO230_02540, CO230_04475.
* Hexadecanoyl-[acp] => 3-Oxostearoyl-[acp]. Hexadecanoyl-[acp] + Malonyl-[acyl-carrier protein] <=> 3-Oxostearoyl-[acp] + Acyl-carrier protein + CO2 (R07762, EC 2.3.1.179). Catalysed by 3-oxoacyl-[acyl-carrier-protein] synthase II: fabF.
* 3-Oxostearoyl-[acp] => (3R)-3-Hydroxyoctadecanoyl-[acyl-carrier protein]. 3-Oxostearoyl-[acp] + NADPH + H+ <=> (3R)-3-Hydroxyoctadecanoyl-[acyl-carrier protein] + NADP+ (R07763, EC 1.1.1.100). Catalysed by 3-oxoacyl-[acyl-carrier protein] reductase: fabG.
* (2E)-Octadecenoyl-[acp] => Octadecanoyl-[acyl-carrier protein]. (2E)-Octadecenoyl-[acp] + NADH + H+ <=> Octadecanoyl-[acyl-carrier protein] + NAD+ (R07765, EC 1.3.1.9). Catalysed by enoyl-[acyl-carrier protein] reductase I: CO230_11105; enoyl-[acyl-carrier protein] reductase II: CO230_03095.
* Links Octadecanoyl-[acyl-carrier protein] and Oleoyl-[acyl-carrier protein]. Octadecanoyl-[acyl-carrier protein] + 2 Reduced ferredoxin + Oxygen + 2 H+ <=> Oleoyl-[acyl-carrier protein] + 2 Oxidized ferredoxin + 2 H2O (R03370, EC 1.14.19.2). Catalysed by acyl-[acyl-carrier protein] desaturase: CO230_06180.
* Links Stearoyl-CoA and Oleoyl-CoA. Stearoyl-CoA + 2 Ferrocytochrome b5 + Oxygen + 2 H+ <=> Oleoyl-CoA + 2 Ferricytochrome b5 + 2 H2O (R02222, EC 1.14.19.1). Catalysed by stearoyl-CoA desaturase (Delta-9 desaturase): CO230_08925.

Name of this pathway: Fatty acid metabolism - Chryseobacterium sp. 6424
KEGG pathway chrz01212
Class: Pathway map

[Modules complete in this genome]
* beta-Oxidation, acyl-CoA synthesis (M00086)
* Fatty acid biosynthesis, initiation (M00082)
* Fatty acid biosynthesis, elongation (M00083)
